One subsystem of Path2Models BMID000000141238, a genome-scale metabolic model of Bacillus cereus subsp. cytotoxis (strain NVH 391-98): 1 reaction and 2 genes.
The model assigns no subsystems; reactions are grouped by the KEGG pathway of their KEGG reaction, so a group may be only a fragment of its pathway. Arrows are two-way because the pipeline did not curate directions.

- 2 H2O + gamma-linolenate + an oxidized electron acceptor ⇌ AH2 + linoleate + dioxygen in the intracellular. Linoleoyl-CoA,hydrogen-donor:oxygen oxidoreductase (EC 1.14.19.-, 1.14.19.3), encoded by MetaCyc_GH2A_412_MONOMER or MetaCyc_GH2A_1942_MONOMER. KEGG R07063.

Genes: MetaCyc_GH2A_412_MONOMER, MetaCyc_GH2A_1942_MONOMER

Subsystem: Linoleic acid metabolism